AGORA2 Escherichia coli KTE146: Squalene and cholesterol synthesis
Organism: Escherichia coli KTE146
4 reactions and 7 genes.

1. Diphosphomevalonate Decarboxylase, Cytosol (DPMVDc)
   (R)-5-Diphosphomevalonate + ATP -> ADP + Carbon dioxide + Isopentenyl diphosphate + hydrogenphosphate  (cytosol)
   Genes: WP_000137657.1

2. Isopentenyl-Diphosphate D-Isomerase (IPDDI), EC 5.3.3.2
   Isopentenyl diphosphate <-> Dimethylallyl diphosphate  (cytosol)
   Genes: WP_001603447.1 or A311_RS06480

3. (2E,6E)-farnesyl-diphosphate diphosphate-lyase(alpha-farnesene-forming) (FDPDPL)
   Farnesyl diphosphate <-> alpha-Farnesene + Diphosphate  (cytosol)
   Genes: WP_001297933.1 or A311_RS09380

4. Mevalonate Kinase (ATP) Cytosol (MEVK1c)
   ATP + (R)-mevalonate -> (R)-5-phosphonatomevalonate(3-) + ADP + proton  (cytosol)
   Genes: WP_001219315.1 or A311_RS09280